One subsystem of iCdJ794_metdraw (csbl/Jenior_CdifficileGENRE_2021), a genome-scale metabolic model of Clostridioides difficile 630: 10 reactions and 13 genes.
The model file names no subsystems; reactions are grouped by the subsystem or pathway that their identifiers have in BiGG, VMH, KEGG or MetaCyc, so a group may be only a fragment of its pathway.

1. ATP:D-fructose-1-phosphate 6-phosphotransferase, EC 2.7.1.56
   D-fructose-1-phosphate + ATP -> H+ + ADP + D-fructose-1,6-bisphosphate  (cytosol)
   Genes: 272563.8.peg.2384 and 272563.8.peg.3616

2. D-sorbitol-6-phosphate:NAD 2-oxidoreductase, EC 1.1.1.140
   NAD + Sorbitol 6-phosphate <-> D-fructose-6-phosphate + H+ + NADH  (cytosol)
   Genes: (272563.8.peg.2531 or 272563.8.peg.805) or (272563.8.peg.2531 or 272563.8.peg.805)

3. D-Fructose 1-phosphate D-glyceraldehyde-3-phosphate-lyase, EC 4.1.2.13
   D-fructose-1-phosphate <-> Glycerone-phosphate + D-Glyceraldehyde  (cytosol)
   Genes: 272563.8.peg.423

4. L-Fuculose-1-phosphate lactaldehyde-lyase, EC 4.1.2.17
   L-Fucose 1-phosphate <-> Glycerone-phosphate + L-Lactaldehyde  (cytosol)
   Genes: CD630_00450 or CD630_22770

5. ATP:D-glyceraldehyde 3-phosphotransferase, EC 2.7.1.28
   D-Glyceraldehyde + ATP -> Glyceraldehyde3-phosphate + ADP + H+  (cytosol)
   Genes: 272563.8.peg.3228

6. D-Mannose 6-phosphate 1,6-phosphomutase, EC 5.4.2.8
   D-mannose-6-phosphate <-> D-Mannose1-phosphate  (cytosol)
   Genes: 272563.8.peg.1652 or 272563.8.peg.2907

7. GTP:alpha-D-mannose-1-phosphate guanylyltransferase, EC 2.7.7.13
   GTP + D-Mannose1-phosphate -> GDP-mannose + PPi  (cytosol)
   Genes: 272563.8.peg.2906 or 272563.8.peg.2906

8. ATP:6-deoxy-L-galactose 1-phosphotransferase, EC 2.7.1.52
   ATP [cytosol] + L-Fucose [extracellular] -> H+ [cytosol] + ADP [cytosol] + L-Fucose 1-phosphate [cytosol]
   Genes: 272563.8.peg.2384

9. D-Mannitol:NAD+ 2-oxidoreductase, EC 1.1.1.11, 1.1.1.124, 1.1.1.138
   NAD + D-Mannitol <-> H+ + NADH + D-Fructose  (cytosol)
   Genes: CD630_23310

10. D-Glucitol:NAD+ 2-oxidoreductase, EC 1.1.1.124, 1.1.1.138, 1.1.1.14
   NAD + Sorbitol <-> NADH + H+ + D-Fructose  (cytosol)
   Genes: CD630_07680

Genes: 272563.8.peg.2906, 272563.8.peg.3228, 272563.8.peg.2384, 272563.8.peg.3616, 272563.8.peg.2531, 272563.8.peg.805, 272563.8.peg.423, 272563.8.peg.1652, 272563.8.peg.2907, CD630_00450, CD630_22770, CD630_23310, CD630_07680

Subsystem: Fructose and mannose metabolism